2702.96 (emmamglass/bacterialvaginosis_interactions): Lysine biosynthesis
Organism: Gardnerella vaginalis
12 reactions and 15 genes.
The model file names no subsystems; reactions are grouped by the subsystem or pathway that their identifiers have in BiGG, VMH, KEGG or MetaCyc, so a group may be only a fragment of its pathway.
Gene identifiers with a prefix, such as bado:BBMN23_1061, appear to be sequence matches in KEGG and can belong to other species.

1. N-Succinyl-L-2,6-Diaminoheptanedioate:2-Oxoglutarate Amino-Transferase (rxn03087_c), EC 2.6.1.17
   N-Succinyl-L-2,6-diaminopimelate + 2-Oxoglutarate <=> N-Succinyl-L-2-amino-6-oxopimelate + L-Glutamate  (cytosol)
   Genes: bado:BBMN23_1061

2. Acetyl-L,L-diaminopimelate aminotransferase (rxn03086_c), EC 2.6.1.-
   N-acetyl-LL-2,6-diaminopimelate + 2-Oxoglutarate <=> L-2-Acetamido-6-oxopimelate + L-Glutamate  (cytosol)
   Genes: btp:D805_0525

3. 2-Aminoadipic Aminotransferase (rxn17384_c), EC 2.6.1.39
   L-2-Aminoadipate + 2-Oxoglutarate <=> 2-Oxoadipate + L-Glutamate  (cytosol)
   Genes: bast:BAST_1683 or dor:Desor_4581

4. Succinyl-Coa:2,3,4,5-Tetrahydropyridine-2,6-Dicarboxylate N-Succinyltransferase (rxn03031_c), EC 2.3.1.117
   tetrahydrodipicolinate + H2O + Succinyl-CoA <=> N-Succinyl-L-2-amino-6-oxopimelate + CoA  (cytosol)
   Genes: bla:BLA_1073

5. (S)-2,3,4,5-tetrahydropyridine-2,6-dicarboxylate:NAD(P)+ oxidoreductase (rxn27816_c), EC 1.3.1.26
   NAD + tetrahydrodipicolinate <=> Dihydrodipicolinate + NADH + H+  (cytosol)
   Genes: btp:D805_0468

6. (S)-2,3,4,5-tetrahydropyridine-2,6-dicarboxylate:NAD(P)+ oxidoreductase (rxn27815_c), EC 1.3.1.26
   NADP + tetrahydrodipicolinate <=> NADPH + H+ + Dihydrodipicolinate  (cytosol)
   Genes: btp:D805_0468

7. N-Succinyl-LL-2,6-diaminoheptanedioate amidohydrolase (rxn01973_c), EC 3.5.1.18
   N-Succinyl-L-2,6-diaminopimelate + H2O <=> LL-2,6-Diaminopimelate + Succinate  (cytosol)
   Genes: smn:SMA_1759 or bbp:BBPR_0249 or esi:Exig_2984

8. DAPE (rxn27789_c), EC 5.1.1.7
   LL-2,6-Diaminopimelate <=> meso-2,6-Diaminopimelate  (cytosol)
   Genes: btp:D805_0533

9. DAP-decarboxylase (rxn27788_c), EC 4.1.1.20
   meso-2,6-Diaminopimelate + H+ => L-Lysine + CO2  (cytosol)
   Genes: blo:BL1273

10. Udp-N-Acetylmuramoyl-L-Alanyl-D-Glutamate:(L)-Meso-2,6-Diaminoheptanedioate Gamma-Ligase (Adp-Forming) (rxn02011_c), EC 6.3.2.13
   ATP + meso-2,6-Diaminopimelate + UDP-N-acetylmuramoyl-L-alanyl-D-glutamate => UDP-N-acetylmuramoyl-L-alanyl-D-gamma-glutamyl-meso-2-6-diaminopimelate + ADP + Phosphate + H+  (cytosol)
   Genes: bka:AH68_07330

11. UDP-N-acetylmuramoyl-L-alanyl-D-glutamyl-meso-2,6-diaminopimeloyl-D-alanyl-D-alanine synthetase (rxn13914_c), EC 6.3.2.10, 6.3.2.15
   Ala-Ala + UDP-N-acetylmuramoyl-L-alanyl-D-gamma-glutamyl-meso-2-6-diaminopimelate + ATP <=> UDP-N-acetylmuramoyl-L-alanyl-D-glutamyl-6-carboxy-L-lysyl-D-alanyl- D-alanine + ADP + Phosphate + H+  (cytosol)
   Genes: slac:SKTS_14590 or pdo:PSDT_0634

12. meso-2,6-diaminoheptanedioate:NADP+ oxidoreductase (deaminating) (rxn01991_c), EC 1.4.1.16
   H2O + NADP + meso-2,6-Diaminopimelate <=> L-2-Amino-6-oxopimelate + NADPH + NH3 + H+  (cytosol)
   Genes: aos:AXE84_06435

Genes: slac:SKTS_14590, pdo:PSDT_0634, bado:BBMN23_1061, btp:D805_0525, blo:BL1273, bka:AH68_07330, bla:BLA_1073, bast:BAST_1683, dor:Desor_4581, btp:D805_0468, smn:SMA_1759, bbp:BBPR_0249, esi:Exig_2984, btp:D805_0533, aos:AXE84_06435